Model Exported from COBRA Toolbox (duartetorreserick/Genome-scale_metabolic_reconstruction), a genome-scale metabolic model of an organism or community that the file does not name: subsystems with one or two reactions (part 3 of 3)
The model file names no subsystems; reactions are grouped by the subsystem or pathway that their identifiers have in BiGG, VMH, KEGG or MetaCyc, so a group may be only a fragment of its pathway.

thioredoxin pathway
- an oxidized electron carrier + a reduced thioredoxin → a reduced two electron carrier + an oxidized thioredoxin in the cytosol. THIOREDOXIN-RXN, no gene assigned.
- H+ + NADPH + an oxidized thioredoxin → NADP+ + a reduced thioredoxin in the cytosol. NADP-thioredoxin reductase (EC 1.8.1.9), encoded by G_PHVUL.003G102000 [PHVUL.003G102000] or G_PHVUL.003G101900 [PHVUL.003G101900] or G_PHVUL.003G271900 [PHVUL.003G271900] or G_PHVUL.003G290400 [PHVUL.003G290400] or G_PHVUL.009G233500 [PHVUL.009G233500] or G_PHVUL.009G215800 [PHVUL.009G215800] or G_PHVUL.009G205000 [PHVUL.009G205000] or G_PHVUL.009G177000 [PHVUL.009G177000] or G_PHVUL.011G122900 [PHVUL.011G122900] or G_PHVUL.008G156300 [PHVUL.008G156300] or G_PHVUL.008G055800 [PHVUL.008G055800] or G_PHVUL.008G016400 [PHVUL.008G016400] or G_PHVUL.007G165700 [PHVUL.007G165700] or G_PHVUL.007G239200 [PHVUL.007G239200] or G_PHVUL.007G251800 [PHVUL.007G251800] or G_PHVUL.007G155300 [PHVUL.007G155300] or G_PHVUL.007G165800 [PHVUL.007G165800] or G_PHVUL.007G165900 [PHVUL.007G165900] or G_PHVUL.001G203300 [PHVUL.001G203300] or G_PHVUL.001G203600 [PHVUL.001G203600] or G_PHVUL.001G090300 [PHVUL.001G090300] or G_PHVUL.001G036900 [PHVUL.001G036900] or G_PHVUL.001G143700 [PHVUL.001G143700] or G_PHVUL.001G203500 [PHVUL.001G203500] or G_PHVUL.001G203200 [PHVUL.001G203200] or G_PHVUL.006G162700 [PHVUL.006G162700] or G_PHVUL.006G181300 [PHVUL.006G181300] or G_PHVUL.006G162600 [PHVUL.006G162600] or G_PHVUL.002G166500 [PHVUL.002G166500] or G_PHVUL.002G119000 [PHVUL.002G119000].

uracil degradation III
- H2O + (Z)-3-ureidoacrylate peracid ⇌ H+ + carbamate + (Z)-3-peroxyaminoacrylate in the cytosol. (Z)-3-ureidoacrylate-peracid amidohydrolase, encoded by G_PHVUL.010G147700 [PHVUL.010G147700] or G_PHVUL.010G147800 [PHVUL.010G147800].

UREA CYCLE
- 2 ATP + ammonium + hydrogencarbonate → 2 H+ + 2 ADP + phosphate + carbamoyl phosphate in the cytosol. rxn07456 (EC 6.3.4.16), encoded by G_PHVUL.009G147600 [PHVUL.009G147600] or G_PHVUL.005G137400 [PHVUL.005G137400].

L-citrulline biosynthesis
- H2O + L-glutamine → L-glutamate + ammonium in the cytosol. L-Glutamine amidohydrolase (EC 3.5.1.2, 3.5.1.38), encoded by G_PHVUL.009G147600 [PHVUL.009G147600] or G_PHVUL.005G137400 [PHVUL.005G137400] or G_PHVUL.003G274700 [PHVUL.003G274700] or G_PHVUL.005G044500 [PHVUL.005G044500] or G_PHVUL.011G180900 [PHVUL.011G180900] or G_PHVUL.007G216100 [PHVUL.007G216100] or G_PHVUL.009G053900 [PHVUL.009G053900] or G_PHVUL.001G076400 [PHVUL.001G076400] or G_PHVUL.001G123900 [PHVUL.001G123900] or G_PHVUL.010G001900 [PHVUL.010G001900] or G_PHVUL.006G171100 [PHVUL.006G171100] or G_PHVUL.006G046400 [PHVUL.006G046400] or G_PHVUL.002G290100 [PHVUL.002G290100] or G_PHVUL.008G259900 [PHVUL.008G259900] or G_PHVUL.001G252200 [PHVUL.001G252200] or G_PHVUL.006G069300 [PHVUL.006G069300] or G_PHVUL.002G101900 [PHVUL.002G101900] or G_PHVUL.006G036200 [PHVUL.006G036200] or G_PHVUL.L003946 [PHVUL.L003946] or G_PHVUL.002G280000 [PHVUL.002G280000] or G_PHVUL.007G091500 [PHVUL.007G091500] or G_PHVUL.002G091800 [PHVUL.002G091800] or G_PHVUL.002G322100 [PHVUL.002G322100].

L-cysteine biosynthesis IX (Trichomonas vaginalis)
- NAD+ + 3-phospho-D-glycerate ⇌ H+ + NADH + 3-phosphooxypyruvate in the cytosol. 3-Phospho-D-glycerate:NAD+ 2-oxidoreductase (EC 1.1.1.95), encoded by G_PHVUL.008G256300 [PHVUL.008G256300] or G_PHVUL.007G040600 [PHVUL.007G040600].
- L-glutamate + 3-phosphooxypyruvate → 2-oxoglutarate + O-phospho-L-serine in the cytosol. 3-Phosphoserine:2-oxoglutarate aminotransferase (EC 2.6.1.52), encoded by G_PHVUL.003G269100 [PHVUL.003G269100] or G_PHVUL.002G115000 [PHVUL.002G115000].

sucrose degradation II (sucrose synthase)
- beta-D-fructofuranose + UDP-alpha-D-glucose ⇌ H+ + sucrose + UDP in the cytosol. Sucrose synthase (EC 2.4.1.13), no gene assigned.
- a nucleoside diphosphate-glucose + D-fructofuranose ⇌ H+ + a nucleoside diphosphate + sucrose in the cytosol. NDP-glucose:D-fructose 2-alpha-D-glucosyltransferase (EC 2.4.1.13), encoded by G_PHVUL.003G127500 [PHVUL.003G127500] or G_PHVUL.009G223800 [PHVUL.009G223800] or G_PHVUL.009G250800 [PHVUL.009G250800] or G_PHVUL.008G241300 [PHVUL.008G241300] or G_PHVUL.004G142800 [PHVUL.004G142800] or G_PHVUL.001G209600 [PHVUL.001G209600] or G_PHVUL.006G087300 [PHVUL.006G087300].

Sphingolipid metabolism
- H2O + a beta-D-glucosyl-N-acylsphingosine → D-glucopyranose + a sphingosine ceramide in the cytosol. D-Glucosyl-N-acylsphingosine glucohydrolase (EC 3.2.1.45), encoded by G_PHVUL.003G075400 [PHVUL.003G075400] or G_PHVUL.007G134300 [PHVUL.007G134300].

glycerol degradation I
- ATP + glycerol → H+ + ADP + sn-glycerol 3-phosphate in the cytosol. ATP:glycerol 3-phosphotransferase (EC 2.7.1.30), encoded by G_PHVUL.010G157400 [PHVUL.010G157400].

pyridine nucleotide cycling (plants)
- H2O + NAD+ → 2 H+ + AMP + beta-nicotinamide D-ribonucleotide in the cytosol. NAD+ phosphohydrolase (EC 3.6.1.22), encoded by G_PHVUL.003G019800 [PHVUL.003G019800] or G_PHVUL.003G223562 [PHVUL.003G223562] or G_PHVUL.003G162700 [PHVUL.003G162700] or G_PHVUL.003G024900 [PHVUL.003G024900] or G_PHVUL.003G057301 [PHVUL.003G057301] or G_PHVUL.003G086900 [PHVUL.003G086900] or G_PHVUL.009G197200 [PHVUL.009G197200] or G_PHVUL.011G206450 [PHVUL.011G206450] or G_PHVUL.008G237200 [PHVUL.008G237200] or G_PHVUL.008G288700 [PHVUL.008G288700] or G_PHVUL.004G085676 [PHVUL.004G085676] or G_PHVUL.004G148500 [PHVUL.004G148500] or G_PHVUL.001G229700 [PHVUL.001G229700] or G_PHVUL.006G178500 [PHVUL.006G178500] or G_PHVUL.006G178600 [PHVUL.006G178600] or G_PHVUL.006G139300 [PHVUL.006G139300] or G_PHVUL.006G057600 [PHVUL.006G057600] or G_PHVUL.002G055900 [PHVUL.002G055900] or G_PHVUL.002G331500 [PHVUL.002G331500] or G_PHVUL.002G320500 [PHVUL.002G320500].

L-lysine degradation V
- an oxidized electron carrier + (R)-2-hydroxyglutarate → 2-oxoglutarate + a reduced two electron carrier in the cytosol. RXN-14932 (EC 1.1.99.39), encoded by G_PHVUL.005G099900 [PHVUL.005G099900] or G_PHVUL.002G112400 [PHVUL.002G112400].
- 2 H2O + NAD+ + 1-piperideine 6-carboxylate ⇌ H+ + NADH + L-2-aminoadipate in the cytosol. RXN-8162, no gene assigned.

L-asparagine degradation I
- H2O + L-asparagine → ammonium + L-aspartate in the cytosol. L-Asparagine amidohydrolase (EC 3.5.1.1, 3.5.1.38), encoded by G_PHVUL.009G067800 [PHVUL.009G067800] or G_PHVUL.011G160800 [PHVUL.011G160800] or G_PHVUL.001G025000 [PHVUL.001G025000] or G_PHVUL.011G096700 [PHVUL.011G096700].

myo-inositol biosynthesis
- D-glucopyranose 6-phosphate → 1D-myo-inositol 3-monophosphate in the cytosol. 1D-myo-inositol-3-phosphate lyase (isomerizing) (EC 5.5.1.4), encoded by G_PHVUL.001G251000 [PHVUL.001G251000] or G_PHVUL.002G261700 [PHVUL.002G261700].
- H2O + 1D-myo-inositol 3-monophosphate → phosphate + myo-inositol in the cytosol. 1D-myo-Inositol 3-phosphate phosphahydrolase (EC 3.1.3.25), no gene assigned.

glycogen degradation I
- D-glucopyranose + maltotetraose ⇌ maltotriose + maltose in the cytosol. Amylomaltase (maltotriose) (EC 2.4.1.25), encoded by G_PHVUL.009G139500 [PHVUL.009G139500] or G_PHVUL.001G117700 [PHVUL.001G117700].

anaerobic aromatic compound degradation (Thauera aromatica)
- ATP + CoA + benzoate → AMP + diphosphate + benzoyl-CoA in the cytosol. Benzoate:CoA ligase (AMP-forming) (EC 6.2.1.25), no gene assigned.

S-methyl-5-thio-alpha-D-ribose 1-phosphate degradation I
- 4-(methylsulfanyl)-2-oxobutanoate + L-glutamine ⇌ L-methionine + 2-oxoglutaramate in the cytosol. RXN-15650 (EC 2.6.1.-), encoded by G_PHVUL.009G122900 [PHVUL.009G122900] or G_PHVUL.009G122800 [PHVUL.009G122800] or G_PHVUL.007G216600 [PHVUL.007G216600].

superpathway of L-serine and glycine biosynthesis I
- H2O + O-phospho-L-serine → phosphate + L-serine in the cytosol. L-O-Phosphoserine phosphohydrolase (EC 3.1.3.3), no gene assigned.

Pyruvate metabolism
- NAD+ + (S)-malate → pyruvate + NADH + CO2 in the cytosol. (S)-Malate:NADP+ oxidoreductase(oxaloacetate-decarboxylating) (EC 1.1.1.39), encoded by G_PHVUL.010G094700 [PHVUL.010G094700] or G_PHVUL.010G041000 [PHVUL.010G041000] or G_PHVUL.008G068700 [PHVUL.008G068700] or G_PHVUL.007G233000 [PHVUL.007G233000].
- NAD+ + (S)-malate → pyruvate + NADH + CO2 in the cytosol. 1.1.1.39-RXN (EC 1.1.1.38), encoded by G_PHVUL.008G068700 [PHVUL.008G068700] or G_PHVUL.010G041000 [PHVUL.010G041000] or G_PHVUL.010G094700 [PHVUL.010G094700].

dimorphecolate biosynthesis
- a glycerolipid + oleoyl-CoA → CoA + a [glycerolipid]-oleate in the cytosol. RXN-9670 (EC 2.3.1.23), no gene assigned.

assimilatory sulfate reduction II
- 8 H+ + sulfite + 6 a reduced ferredoxin [iron-sulfur] cluster → 3 H2O + 6 an oxidized ferredoxin [iron-sulfur] cluster + hydrogen sulfide in the cytosol. SULFITE-REDUCTASE-FERREDOXIN-RXN (EC 1.8.7.1), encoded by G_PHVUL.011G021800 [PHVUL.011G021800].

L-arginine degradation I (arginase pathway)
- H2O + NAD+ + L-glutamate-5-semialdehyde → 2 H+ + L-glutamate + NADH in the cytosol. L-Glutamate 5-semialdehyde:NAD+ oxidoreductase (EC 1.2.1.88), encoded by G_PHVUL.010G015400 [PHVUL.010G015400] or G_PHVUL.003G192100 [PHVUL.003G192100] or G_PHVUL.008G230300 [PHVUL.008G230300] or G_PHVUL.008G115100 [PHVUL.008G115100] or G_PHVUL.001G236900 [PHVUL.001G236900].

pyrimidine ribonucleosides salvage II
- H+ + H2O + cytidine → ammonium + uridine in the cytosol. Cytidine aminohydrolase (EC 3.5.4.5), encoded by G_PHVUL.004G170900 [PHVUL.004G170900] or G_PHVUL.002G304000 [PHVUL.002G304000].

vernolate biosynthesis III
- H2O + linoleoyl-CoA → H+ + CoA + linoleate in the cytosol. Linoleoyl-CoA hydrolase (EC 3.1.2.-), encoded by G_PHVUL.008G050200 [PHVUL.008G050200] or G_PHVUL.008G065700 [PHVUL.008G065700] or G_PHVUL.008G073300 [PHVUL.008G073300] or G_PHVUL.008G263600 [PHVUL.008G263600] or G_PHVUL.009G160000 [PHVUL.009G160000] or G_PHVUL.003G058900 [PHVUL.003G058900] or G_PHVUL.010G148100 [PHVUL.010G148100] or G_PHVUL.010G093700 [PHVUL.010G093700] or G_PHVUL.010G098200 [PHVUL.010G098200].

hypotaurine degradation
- H2O + NAD+ + acetaldehyde → 2 H+ + NADH + acetate in the cytosol. Acetaldehyde:NAD+ oxidoreductase (EC 1.2.1.3), encoded by G_PHVUL.L009143 [PHVUL.L009143] or G_PHVUL.002G275200 [PHVUL.002G275200] or G_PHVUL.001G072600 [PHVUL.001G072600] or G_PHVUL.004G018000 [PHVUL.004G018000] or G_PHVUL.011G059400 [PHVUL.011G059400] or G_PHVUL.009G226700 [PHVUL.009G226700] or G_PHVUL.009G126400 [PHVUL.009G126400] or G_PHVUL.003G258500 [PHVUL.003G258500] or G_PHVUL.003G113500 [PHVUL.003G113500] or G_PHVUL.003G199100 [PHVUL.003G199100] or G_PHVUL.003G052500 [PHVUL.003G052500] or G_PHVUL.002G314000 [PHVUL.002G314000] or G_PHVUL.002G072100 [PHVUL.002G072100] or G_PHVUL.002G314100 [PHVUL.002G314100] or G_PHVUL.004G162300 [PHVUL.004G162300] or G_PHVUL.004G162200 [PHVUL.004G162200].

D-galactose degradation IV
- NADP+ + galactitol ⇌ H+ + NADPH + Galactose in the cytosol. D-Galactose:NADP+ 1-oxidoreductase (EC 1.1.1.21), encoded by G_PHVUL.010G016600 [PHVUL.010G016600] or G_PHVUL.010G016900 [PHVUL.010G016900] or G_PHVUL.010G017000 [PHVUL.010G017000] or G_PHVUL.010G017400 [PHVUL.010G017400] or G_PHVUL.010G016700 [PHVUL.010G016700] or G_PHVUL.010G017200 [PHVUL.010G017200] or G_PHVUL.010G017300 [PHVUL.010G017300] or G_PHVUL.010G016800 [PHVUL.010G016800] or G_PHVUL.010G017100 [PHVUL.010G017100] or G_PHVUL.011G007600 [PHVUL.011G007600] or G_PHVUL.008G091300 [PHVUL.008G091300].

superpathway of L-cysteine biosynthesis (fungi)
- H2O + L-cystathionine → ammonium + L-cysteine + 2-oxobutanoate in the cytosol. CYSTAGLY-RXN (EC 4.4.1.1), encoded by G_PHVUL.007G204900 [PHVUL.007G204900] or G_PHVUL.007G209500 [PHVUL.007G209500] or G_PHVUL.001G222200 [PHVUL.001G222200].

octanoyl-[acyl-carrier protein] biosynthesis (mitochondria, yeast)
- 3 H+ + 2 NADPH + a malonyl-[acp] + a 3-oxohexanoyl-[acp] → H2O + 2 NADP+ + CO2 + a soluble [acyl-carrier protein] + a 3-oxooctanoyl-[acp] in the cytosol. RXN-14972, no gene assigned.
- 2 H+ + 2 NADPH + a 3-oxooctanoyl-[acp] → H2O + 2 NADP+ + an octanoyl-[acp] in the cytosol. RXN-14973, no gene assigned.

beta-alanine biosynthesis II
- ATP + CoA + propanoate → AMP + diphosphate + propanoyl-CoA in the cytosol. Propanoate:CoA ligase (AMP-forming) (EC 6.2.1.17), encoded by G_PHVUL.009G191300 [PHVUL.009G191300].

superpathway of hexitol degradation (bacteria)
- NAD+ + D-sorbitol 6-phosphate ⇌ H+ + NADH + keto-D-fructose 6-phosphate in the cytosol. D-glucitol-6-phosphate dehydrogenase (EC 1.1.1.140), encoded by G_PHVUL.004G122700 [PHVUL.004G122700].

L-tryptophan degradation VIII (to tryptophol)
- 2-oxoglutarate + L-tryptophan ⇌ L-glutamate + (indol-3-yl)pyruvate in the cytosol. L-Tryptophan:2-oxoglutarate aminotransferase (EC 2.6.1.27), encoded by G_PHVUL.003G203500 [PHVUL.003G203500] or G_PHVUL.009G175300 [PHVUL.009G175300] or G_PHVUL.005G173300 [PHVUL.005G173300] or G_PHVUL.002G059200 [PHVUL.002G059200].

trehalose biosynthesis VI
- D-glucopyranose + an NDP-alpha-D-glucose ⇌ H+ + a nucleoside diphosphate + alpha,alpha-trehalose in the cytosol. ADP-glucose:D-glucose 1-alpha-D-glucosyltransferase (EC 2.4.1.245), encoded by G_PHVUL.009G060600 [PHVUL.009G060600].

mandelate degradation I
- H2O + NAD+ + benzaldehyde ⇌ 2 H+ + NADH + benzoate in the cytosol. Benzaldehyde:NAD+ oxidoreductase (EC 1.2.1.28), encoded by G_PHVUL.L009143 [PHVUL.L009143] or G_PHVUL.002G275200 [PHVUL.002G275200] or G_PHVUL.001G072600 [PHVUL.001G072600] or G_PHVUL.004G018000 [PHVUL.004G018000] or G_PHVUL.011G059400 [PHVUL.011G059400] or G_PHVUL.009G226700 [PHVUL.009G226700] or G_PHVUL.009G126400 [PHVUL.009G126400] or G_PHVUL.003G258500 [PHVUL.003G258500] or G_PHVUL.003G113500 [PHVUL.003G113500] or G_PHVUL.003G199100 [PHVUL.003G199100] or G_PHVUL.003G052500 [PHVUL.003G052500] or G_PHVUL.002G314000 [PHVUL.002G314000] or G_PHVUL.002G072100 [PHVUL.002G072100] or G_PHVUL.002G314100 [PHVUL.002G314100] or G_PHVUL.004G162300 [PHVUL.004G162300] or G_PHVUL.004G162200 [PHVUL.004G162200].
- H2O + NADP+ + benzaldehyde ⇌ 2 H+ + NADPH + benzoate in the cytosol. benzaldehyde:NADP+ oxidoreductase (EC 1.2.1.7), encoded by G_PHVUL.002G314000 [PHVUL.002G314000] or G_PHVUL.002G072100 [PHVUL.002G072100] or G_PHVUL.002G314100 [PHVUL.002G314100] or G_PHVUL.004G162300 [PHVUL.004G162300] or G_PHVUL.004G162200 [PHVUL.004G162200].

gluconeogenesis III
- H2O + D-glucopyranose 6-phosphate → phosphate + D-glucopyranose in the cytosol. D-Glucose-6-phosphate phosphohydrolase (EC 3.1.3.58), encoded by G_PHVUL.002G004200 [PHVUL.002G004200] or G_PHVUL.002G004300 [PHVUL.002G004300] or G_PHVUL.001G078300 [PHVUL.001G078300] or G_PHVUL.009G221900 [PHVUL.009G221900] or G_PHVUL.009G169900 [PHVUL.009G169900] or G_PHVUL.003G126200 [PHVUL.003G126200].

lipoate salvage II
- H+ + ATP + (R)-lipoate ⇌ diphosphate + (lipoyl)adenylate in the cytosol. ATP:lipoate adenylyltransferase, encoded by G_PHVUL.008G037200 [PHVUL.008G037200].

superpathway of L-arginine, putrescine, and 4-aminobutanoate degradation
- H2O + NAD+ + 4-aminobutanal → 2 H+ + NADH + 4-aminobutanoate in the cytosol. 4-aminobutanal:NAD+ 1-oxidoreductase (EC 1.2.1.19), encoded by G_PHVUL.003G196700 [PHVUL.003G196700] or G_PHVUL.009G182300 [PHVUL.009G182300].

glutathione-peroxide redox reactions
- H+ + NADPH + glutathione disulfide → NADP+ + 2 glutathione in the cytosol. glutathione:NADP+ oxidoreductase (EC 1.8.1.7), encoded by G_PHVUL.003G101900 [PHVUL.003G101900] or G_PHVUL.004G084094 [PHVUL.004G084094] or G_PHVUL.007G177200 [PHVUL.007G177200].

sucrose degradation V (sucrose alpha-glucosidase)
- ATP + beta-D-fructofuranose ⇌ H+ + ADP + beta-D-fructofuranose 1-phosphate in the cytosol. ATP:D-fructose 1-phosphotransferase (EC 2.7.1.3), encoded by G_PHVUL.007G154700 [PHVUL.007G154700] or G_PHVUL.007G154800 [PHVUL.007G154800].

L-phenylalanine biosynthesis II
- H+ + L-arogenate → H2O + CO2 + L-phenylalanine in the cytosol. L-Arogenate hydro-lyase (decarboxylating) (EC 4.2.1.91), encoded by G_PHVUL.003G079600 [PHVUL.003G079600] or G_PHVUL.005G115600 [PHVUL.005G115600] or G_PHVUL.005G127100 [PHVUL.005G127100] or G_PHVUL.011G090400 [PHVUL.011G090400] or G_PHVUL.011G071800 [PHVUL.011G071800] or G_PHVUL.006G149600 [PHVUL.006G149600] or G_PHVUL.006G149500 [PHVUL.006G149500].

volatile benzenoid biosynthesis I (ester formation)
- benzoyl-CoA + benzyl alcohol → CoA + benzylbenzoate in the cytosol. benzoyl-CoA:benzyl alcohol O-benzoyltransferase (EC 2.3.1.196), encoded by G_PHVUL.007G280800 [PHVUL.007G280800] or G_PHVUL.006G098700 [PHVUL.006G098700] or G_PHVUL.006G098300 [PHVUL.006G098300] or G_PHVUL.006G098500 [PHVUL.006G098500] or G_PHVUL.006G098600 [PHVUL.006G098600] or G_PHVUL.006G098800 [PHVUL.006G098800] or G_PHVUL.006G098400 [PHVUL.006G098400] or G_PHVUL.006G098900 [PHVUL.006G098900] or G_PHVUL.002G123400 [PHVUL.002G123400].

glucose and glucose-1-phosphate degradation
- H2O + alpha-D-glucopyranose 1-phosphate → phosphate + D-glucopyranose in the cytosol. D-Glucose-1-phosphate phosphohydrolase (EC 3.1.3.10), encoded by G_PHVUL.002G004200 [PHVUL.002G004200] or G_PHVUL.002G004300 [PHVUL.002G004300] or G_PHVUL.001G078300 [PHVUL.001G078300] or G_PHVUL.009G221900 [PHVUL.009G221900] or G_PHVUL.009G169900 [PHVUL.009G169900] or G_PHVUL.003G126200 [PHVUL.003G126200].

sphingosine and sphingosine-1-phosphate metabolism
- H+ + NADPH + (2E)-hexadecenoyl-CoA → NADP+ + palmitoyl-CoA in the cytosol. trans-Hexadec-2-enoyl-CoA reductase (EC 1.3.1.8), encoded by G_PHVUL.008G208700 [PHVUL.008G208700].

glycine betaine degradation I
- L-serine ⇌ H2O + 2-aminoprop-2-enoate in the cytosol. L-Serine hydro-lyase (deaminating), encoded by G_PHVUL.002G288200 [PHVUL.002G288200].

pyruvate fermentation to hexanol (engineered)
- (S)-3-hydroxyhexanoyl-CoA ⇌ H2O + trans-hex-2-enoyl-CoA in the cytosol. (S)-Hydroxyhexanoyl-CoA hydro-lyase (EC 4.2.1.17), encoded by G_PHVUL.003G115100 [PHVUL.003G115100] or G_PHVUL.004G164800 [PHVUL.004G164800] or G_PHVUL.003G096500 [PHVUL.003G096500] or G_PHVUL.003G096400 [PHVUL.003G096400].

glutathione degradation (DUG pathway-yeast)
- H2O + glutathione → L-glutamate + L-cysteinylglycine in the cytosol. glutathione hydralase (periplasmic) (EC 3.4.19.13), encoded by G_PHVUL.004G173700 [PHVUL.004G173700] or G_PHVUL.001G249200 [PHVUL.001G249200].

One carbon pool by folate
- ATP + a (6S)-5-formyltetrahydrofolate → ADP + phosphate + a 5,10-methenyltetrahydrofolate in the cytosol. 5-FORMYL-THF-CYCLO-LIGASE-RXN (EC 6.3.3.2), encoded by G_PHVUL.003G044600 [PHVUL.003G044600] or G_PHVUL.009G183500 [PHVUL.009G183500] or G_PHVUL.005G107300 [PHVUL.005G107300].

UDP-N-acetyl-D-galactosamine biosynthesis II
- N-acetyl-D-glucosamine 6-phosphate → N-acetyl-alpha-D-glucosamine 1-phosphate in the cytosol. N-Acetyl-D-glucosamine 1-phosphate 1,6-phosphomutase (EC 5.4.2.3), encoded by G_PHVUL.002G003600 [PHVUL.002G003600].

Glutathione metabolism
- 2 H2O + ATP + 5-oxo-L-proline → H+ + ADP + phosphate + L-glutamate in the cytosol. 5-OXOPROLINASE-ATP-HYDROLYSING-RXN (EC 3.5.2.9), encoded by G_PHVUL.002G211700 [PHVUL.002G211700].

octane oxidation
- ATP + CoA + octanoate → AMP + diphosphate + octanoyl-CoA in the cytosol. fatty-acid--CoA ligase (octanoate), peroxisomal (EC 6.2.1.3), encoded by G_PHVUL.006G213700 [PHVUL.006G213700] or G_PHVUL.006G122900 [PHVUL.006G122900] or G_PHVUL.003G111400 [PHVUL.003G111400] or G_PHVUL.003G251300 [PHVUL.003G251300].

assimilatory sulfate reduction III
- 2 H+ + AMP + sulfite + an oxidized thioredoxin ⇌ adenosine 5'-phosphosulfate + a reduced thioredoxin in the cytosol. AMP,sulfite:thioredoxin-disulfide oxidoreductase (adenosine-5'-phosphosulfate-forming) (EC 1.8.4.10), encoded by G_PHVUL.003G079800 [PHVUL.003G079800] or G_PHVUL.006G149200 [PHVUL.006G149200].

L-ascorbate degradation V
- H+ + hydrogen peroxide + L-ascorbate → 2 H2O + L-dehydro-ascorbate in the cytosol. L-Ascorbate:hydrogen-peroxide oxidoreductase (EC 1.11.1.11), encoded by G_PHVUL.009G093000 [PHVUL.009G093000] or G_PHVUL.009G126500 [PHVUL.009G126500] or G_PHVUL.011G071300 [PHVUL.011G071300] or G_PHVUL.011G035000 [PHVUL.011G035000] or G_PHVUL.008G176700 [PHVUL.008G176700] or G_PHVUL.002G107000 [PHVUL.002G107000] or G_PHVUL.002G104700 [PHVUL.002G104700].

sciadonate biosynthesis
- H+ + linoleoyl-CoA + malonyl-CoA → CoA + CO2 + (11Z,14Z)-3-oxoicosadienoyl-CoA in the cytosol. RXN-16094 (EC 2.3.1.199), no gene assigned.

sporopollenin precursors biosynthesis
- H2O + lauroyl-CoA → H+ + CoA + laurate in the cytosol. fatty-acid-CoA thioesterase (dodecanoate) (EC 3.1.2.2), encoded by G_PHVUL.008G050200 [PHVUL.008G050200] or G_PHVUL.008G065700 [PHVUL.008G065700] or G_PHVUL.008G073300 [PHVUL.008G073300] or G_PHVUL.008G263600 [PHVUL.008G263600] or G_PHVUL.009G160000 [PHVUL.009G160000] or G_PHVUL.003G058900 [PHVUL.003G058900] or G_PHVUL.010G148100 [PHVUL.010G148100] or G_PHVUL.010G093700 [PHVUL.010G093700] or G_PHVUL.010G098200 [PHVUL.010G098200].

ammonia assimilation cycle III
- ATP + L-glutamate + ammonium → H+ + ADP + phosphate + L-glutamine in the cytosol. L-Glutamate:ammonia ligase (ADP-forming) (EC 6.3.1.2), encoded by G_PHVUL.008G237400 [PHVUL.008G237400] or G_PHVUL.008G237500 [PHVUL.008G237500] or G_PHVUL.004G148300 [PHVUL.004G148300] or G_PHVUL.007G152500 [PHVUL.007G152500] or G_PHVUL.001G229500 [PHVUL.001G229500] or G_PHVUL.006G155800 [PHVUL.006G155800].

sulfite oxidation IV
- H2O + oxygen + sulfite → hydrogen peroxide + sulfate in the cytosol. Sulfite:oxygen oxidoreductase (EC 1.8.3.1), encoded by G_PHVUL.004G054200 [PHVUL.004G054200].

gamma-linolenate biosynthesis II (animals)
- ATP + CoA + linoleate → AMP + diphosphate + linoleoyl-CoA in the cytosol. RXN-9673 (EC 6.2.1.3), encoded by G_PHVUL.002G297800 [PHVUL.002G297800] or G_PHVUL.002G164000 [PHVUL.002G164000] or G_PHVUL.006G005500 [PHVUL.006G005500] or G_PHVUL.006G057300 [PHVUL.006G057300] or G_PHVUL.006G005400 [PHVUL.006G005400] or G_PHVUL.007G212500 [PHVUL.007G212500] or G_PHVUL.007G054900 [PHVUL.007G054900] or G_PHVUL.008G163100 [PHVUL.008G163100] or G_PHVUL.008G115400 [PHVUL.008G115400] or G_PHVUL.011G049400 [PHVUL.011G049400] or G_PHVUL.011G020200 [PHVUL.011G020200] or G_PHVUL.009G124800 [PHVUL.009G124800] or G_PHVUL.003G010600 [PHVUL.003G010600] or G_PHVUL.003G036600 [PHVUL.003G036600] or G_PHVUL.010G148300 [PHVUL.010G148300].

flavin biosynthesis III (fungi)
- 3 H2O + GTP → 2 H+ + diphosphate + formate + 2,5-diamino-6-(5-phospho-D-ribosylamino)pyrimidin-4(3H)-one in the cytosol. GTP 7,8-8,9-dihydrolase (pyrophosphate-forming) (EC 3.5.4.25), encoded by G_PHVUL.006G204200 [PHVUL.006G204200] or G_PHVUL.002G260600 [PHVUL.002G260600] or G_PHVUL.002G210900 [PHVUL.002G210900] or G_PHVUL.L002143 [PHVUL.L002143].

L-rhamnose degradation II
- H2O + NADP+ + (S)-lactaldehyde ⇌ 2 H+ + NADPH + (S)-lactate in the cytosol. NADP+ L-lactaldehyde dehydrogenase (EC 1.2.1.-), encoded by G_PHVUL.002G314000 [PHVUL.002G314000] or G_PHVUL.002G072100 [PHVUL.002G072100] or G_PHVUL.002G314100 [PHVUL.002G314100] or G_PHVUL.004G162300 [PHVUL.004G162300] or G_PHVUL.004G162200 [PHVUL.004G162200].

superpathway of testosterone and androsterone degradation
- an oxidized electron carrier + 5alpha-androstane-3,17-dione ⇌ a reduced two electron carrier + androst-4-ene-3,17-dione in the cytosol. 17beta-hydroxysteroid:NADP+ 17-oxidoreductase (EC 1.3.99.5), encoded by G_PHVUL.002G329000 [PHVUL.002G329000].

D-serine metabolism
- D-serine → H2O + 2-aminoprop-2-enoate in the cytosol. RXN-15581, encoded by G_PHVUL.002G288200 [PHVUL.002G288200].

superpathway of ammonia assimilation (plants)
- 2 H+ + 2-oxoglutarate + L-glutamine + 2 a reduced ferredoxin [iron-sulfur] cluster → 2 L-glutamate + 2 an oxidized ferredoxin [iron-sulfur] cluster in the cytosol. L-glutamate:ferredoxin oxidoreductase (transaminating) (EC 1.4.7.1), encoded by G_PHVUL.001G123900 [PHVUL.001G123900].

superpathway of mycolate biosynthesis
- NAD+ + an arachidoyl-[acp] ⇌ H+ + NADH + a (2E)-icos-2-enoyl-[acp] in the cytosol. trans-eicos-2-enoyl-[acyl-carrier protein] reductase (NADPH, B-specific) (EC 1.3.1.9), encoded by G_PHVUL.006G205400 [PHVUL.006G205400] or G_PHVUL.008G134300 [PHVUL.008G134300] or G_PHVUL.011G030400 [PHVUL.011G030400].

alliin metabolism
- H2O + 2-aminoprop-2-enoate → pyruvate + ammonium in the cytosol. 2-Aminoacrylate aminohydrolase, no gene assigned.

juvenile hormone III biosynthesis I
- H+ + NADPH + (2E,6E)-farnesal → NADP+ + (2E,6E)-farnesol in the cytosol. 2-trans,6-trans-farnesol:NADP+ 1-oxidoreductase (EC 1.1.1.216), no gene assigned.

pyridoxal 5'-phosphate biosynthesis II
- L-glutamine + aldehydo-D-ribose 5-phosphate + D-glyceraldehyde 3-phosphate → H+ + 3 H2O + phosphate + L-glutamate + pyridoxal 5'-phosphate in the cytosol. D-ribose 5-phosphate,D-glyceraldehyde 3-phosphate pyridoxal 5'-phosphate-lyase (EC 4.3.3.6), encoded by G_PHVUL.006G171100 [PHVUL.006G171100] or G_PHVUL.010G001900 [PHVUL.010G001900].

pentose phosphate pathway (non-oxidative branch)
- D-sedoheptulose 7-phosphate + D-glyceraldehyde 3-phosphate ⇌ beta-D-fructofuranose 6-phosphate + D-erythrose 4-phosphate in the cytosol. Sedoheptulose-7-phosphate:D-glyceraldehyde-3-phosphate (EC 2.2.1.2), encoded by G_PHVUL.003G218000 [PHVUL.003G218000] or G_PHVUL.008G003600 [PHVUL.008G003600] or G_PHVUL.007G006600 [PHVUL.007G006600] or G_PHVUL.002G281000 [PHVUL.002G281000].

superpathway of guanine and guanosine salvage
- ATP + guanosine → H+ + ADP + GMP in the cytosol. ATP:inosine 5'-phosphotransferase (EC 2.7.1.73), no gene assigned.

Riboflavin metabolism
- H2O + FMN → phosphate + riboflavin in the cytosol. Riboflavin-5-phosphate phosphohydrolase (acid optimum) (EC 3.1.3.102), encoded by G_PHVUL.008G055700 [PHVUL.008G055700].

choline biosynthesis I
- H2O + phosphocholine → phosphate + choline in the cytosol. Phosphocholine phosphohydrolase (EC 3.1.3.75), encoded by G_PHVUL.010G140900 [PHVUL.010G140900] or G_PHVUL.010G141200 [PHVUL.010G141200] or G_PHVUL.010G140800 [PHVUL.010G140800] or G_PHVUL.010G141050 [PHVUL.010G141050] or G_PHVUL.005G160800 [PHVUL.005G160800] or G_PHVUL.005G160900 [PHVUL.005G160900] or G_PHVUL.002G304600 [PHVUL.002G304600].

phytol salvage pathway
- CTP + phytol → H+ + CDP + phytyl monophosphate in the cytosol. CTP:phytol O-phosphotransferase (EC 2.7.1.182), encoded by G_PHVUL.007G144700 [PHVUL.007G144700].

L-arginine biosynthesis II (acetyl cycle)
- L-glutamate + N-acetyl-L-ornithine → L-ornithine + N-acetyl-L-glutamate in the cytosol. N2-Acetyl-L-ornithine:L-glutamate N-acetyltransferase (EC 2.3.1.35), encoded by G_PHVUL.007G158000 [PHVUL.007G158000].

stigma estolide biosynthesis
- H2O + 1-[18-hydroxyoeoyl]-2-[18-hydroxy-lioleoyl]-sn-glycerol 3-phosphate ⇌ phosphate + 1-[18-hydroxyoeoyl]-2-[18-hydroxy-linoleoyl]-sn-glycerol in the cytosol. RXN-16121 (EC 3.1.3.4), encoded by G_PHVUL.002G033600 [PHVUL.002G033600] or G_PHVUL.006G072700 [PHVUL.006G072700] or G_PHVUL.001G021400 [PHVUL.001G021400] or G_PHVUL.001G171900 [PHVUL.001G171900] or G_PHVUL.001G200400 [PHVUL.001G200400] or G_PHVUL.007G164600 [PHVUL.007G164600] or G_PHVUL.007G032700 [PHVUL.007G032700] or G_PHVUL.007G032600 [PHVUL.007G032600] or G_PHVUL.007G160600 [PHVUL.007G160600] or G_PHVUL.008G008500 [PHVUL.008G008500] or G_PHVUL.011G072400 [PHVUL.011G072400] or G_PHVUL.009G064400 [PHVUL.009G064400] or G_PHVUL.003G218300 [PHVUL.003G218300] or G_PHVUL.003G031400 [PHVUL.003G031400].

L-serine biosynthesis II
- pyruvate + L-serine ⇌ L-alanine + hydroxypyruvate in the cytosol. L-Serine:pyruvate aminotransferase (EC 2.6.1.51), encoded by G_PHVUL.006G029100 [PHVUL.006G029100].

glycine biosynthesis IV
- L-threonine → glycine + acetaldehyde in the cytosol. L-Threonine acetaldehyde-lyase (EC 4.1.2.48, 4.1.2.5), encoded by G_PHVUL.L002060 [PHVUL.L002060] or G_PHVUL.006G105400 [PHVUL.006G105400].

ascorbate recycling (cytosolic)
- 2 H+ + an oxidized electron carrier + 2 L-ascorbate → a reduced two electron carrier + 2 monodehydroascorbate radical in the cytosol. ascorbate oxidase, no gene assigned.

L-asparagine degradation III (mammalian)
- 2-oxoglutarate + L-aspartate ⇌ L-glutamate + oxaloacetate in the cytosol. L-Aspartate:2-oxoglutarate aminotransferase (EC 2.6.1.1), encoded by G_PHVUL.010G067200 [PHVUL.010G067200] or G_PHVUL.009G106800 [PHVUL.009G106800] or G_PHVUL.011G127800 [PHVUL.011G127800] or G_PHVUL.004G126400 [PHVUL.004G126400] or G_PHVUL.001G250600 [PHVUL.001G250600] or G_PHVUL.001G250500 [PHVUL.001G250500] or G_PHVUL.001G047001 [PHVUL.001G047001] or G_PHVUL.002G262100 [PHVUL.002G262100].

5-oxo-L-proline metabolism
- gamma-L-glutamyl 5-phosphate → H+ + phosphate + 5-oxo-L-proline in the cytosol. RXN-19022, no gene assigned.

lincomycin A biosynthesis
- keto-D-fructose 6-phosphate ⇌ beta-D-fructofuranose 6-phosphate in the cytosol. RXN-14812, no gene assigned.

superpathway of L-asparagine biosynthesis
- H2O + ATP + L-aspartate + L-glutamine → H+ + L-glutamate + AMP + diphosphate + L-asparagine in the cytosol. L-aspartate:L-glutamine amido-ligase (AMP-forming) (EC 6.3.5.4), encoded by G_PHVUL.002G101900 [PHVUL.002G101900] or G_PHVUL.006G069300 [PHVUL.006G069300] or G_PHVUL.001G252200 [PHVUL.001G252200] or G_PHVUL.008G259900 [PHVUL.008G259900].

methylgallate degradation
- H+ + oxaloacetate → pyruvate + CO2 in the cytosol. Oxaloacetate carboxy-lyase (EC 4.1.1.112), encoded by G_PHVUL.003G106800 [PHVUL.003G106800] or G_PHVUL.008G054050 [PHVUL.008G054050] or G_PHVUL.006G196200 [PHVUL.006G196200] or G_PHVUL.010G094700 [PHVUL.010G094700] or G_PHVUL.010G041000 [PHVUL.010G041000] or G_PHVUL.008G068700 [PHVUL.008G068700] or G_PHVUL.010G145500 [PHVUL.010G145500] or G_PHVUL.009G111500 [PHVUL.009G111500] or G_PHVUL.005G166400 [PHVUL.005G166400] or G_PHVUL.004G170800 [PHVUL.004G170800] or G_PHVUL.007G140600 [PHVUL.007G140600] or G_PHVUL.002G309600 [PHVUL.002G309600].

L-lysine biosynthesis VI
- 2-oxoglutarate + L,L-diaminopimelate ⇌ H+ + H2O + L-glutamate + (S)-2,3,4,5-tetrahydrodipicolinate in the cytosol. LL-2,6-diaminoheptanedioate:2-oxoglutarate aminotransferase (EC 2.6.1.83), encoded by G_PHVUL.008G169600 [PHVUL.008G169600] or G_PHVUL.002G217100 [PHVUL.002G217100].

sulfite oxidation II
- H+ + ADP + sulfate ⇌ phosphate + adenosine 5'-phosphosulfate in the cytosol. ADP:sulfate adenylyltransferase (EC 2.7.7.5), encoded by G_PHVUL.002G062701 [PHVUL.002G062701].

glycogen biosynthesis III (from alpha-maltose 1-phosphate)
- H2O + alpha,alpha-trehalose 6-phosphate → phosphate + alpha,alpha-trehalose in the cytosol. Trehalose-6-phosphate phosphohydrolase (EC 3.1.3.12), encoded by G_PHVUL.010G112900 [PHVUL.010G112900] or G_PHVUL.003G016300 [PHVUL.003G016300] or G_PHVUL.003G150400 [PHVUL.003G150400] or G_PHVUL.003G053000 [PHVUL.003G053000] or G_PHVUL.003G218200 [PHVUL.003G218200] or G_PHVUL.003G198800 [PHVUL.003G198800] or G_PHVUL.009G180300 [PHVUL.009G180300] or G_PHVUL.009G029800 [PHVUL.009G029800] or G_PHVUL.009G054400 [PHVUL.009G054400] or G_PHVUL.005G008300 [PHVUL.005G008300] or G_PHVUL.005G164600 [PHVUL.005G164600] or G_PHVUL.011G006000 [PHVUL.011G006000] or G_PHVUL.008G172400 [PHVUL.008G172400] or G_PHVUL.001G251300 [PHVUL.001G251300] or G_PHVUL.002G254600 [PHVUL.002G254600].

putrescine degradation IV
- H2O + oxygen + putrescine → ammonium + hydrogen peroxide + 4-aminobutanal in the cytosol. Putrescine:oxygen oxidoreductase (deaminating) (EC 1.4.3.10), encoded by G_PHVUL.003G106200 [PHVUL.003G106200] or G_PHVUL.007G056600 [PHVUL.007G056600].